1236608.7 (emmamglass/PATHGENN): Benzoate degradation
Organism: Moraxella catarrhalis BBH18
6 reactions and 6 genes.
The model file names no subsystems; reactions are grouped by the subsystem or pathway that their identifiers have in BiGG, VMH, KEGG or MetaCyc, so a group may be only a fragment of its pathway.
Identifiers like mmai:sS8_2508 are KEGG genes, often of other species, which seem to stand in for this genome's matching genes.

1. Catechol:oxygen 2,3-oxidoreductase(decyclizing) (rxn00587_c), EC 1.13.11.2
   Catechol + O2 -> 2-Hydroxymuconic semialdehyde + H+  (cytosol)
   Genes: mmai:sS8_2508

2. 2,3-dihydroxybenzenesulfonate 2,3-dioxygenase (rxn07602_c), EC 1.13.11.2
   3-Sulfocatechol + H2O + O2 -> Sulfite + 2-Hydroxymuconate + 2 H+  (cytosol)
   Genes: mmai:sS8_2508

3. 4-Carboxymuconolactone carboxy-lyase (rxn02483_c), EC 4.1.1.44
   4-Carboxymuconolactone + H+ -> 3-oxoadipate-enol-lactone + CO2  (cytosol)
   Genes: mct:MCR_0502 or mcs:DR90_701

4. 4-Carboxymethylbut-3-en-4-olide enol-lactonohydrolase (rxn02144_c), EC 3.1.1.24
   3-oxoadipate-enol-lactone + H2O <-> 3-Oxoadipate + H+  (cytosol)
   Genes: pbf:CFX0092_A0134

5. 3-hydroxypimeloyl-CoA:NAD+ oxidoreductase (rxn03617_c), EC 1.1.1.259
   3-Hydroxypimelyl-CoA + NAD <-> 3-Ketopimelyl-CoA + NADH + H+  (cytosol)
   Genes: mct:MCR_0091

6. dicarboxylate 3oxoacyl-coa thiolase (c7:0) (rxn03866_c), EC 2.3.1.-
   CoA + 3-Ketopimelyl-CoA <-> Acetyl-CoA + Glutaryl-CoA  (cytosol)
   Genes: mct:MCR_0092

Genes: mmai:sS8_2508, mct:MCR_0502, mcs:DR90_701, pbf:CFX0092_A0134, mct:MCR_0091, mct:MCR_0092